Folate biosynthesis in Grimontia hollisae
Subsystem of KBase model GCF_001558255.1, a genome-scale metabolic model of Grimontia hollisae. It holds 13 reactions and 13 genes.
The model file names no subsystems; reactions are grouped by the subsystem or pathway that their identifiers have in BiGG, VMH, KEGG or MetaCyc, so a group may be only a fragment of its pathway.

1. chorismate:L-glutamine aminotransferase, EC 2.6.1.85
   L-Glutamine + Chorismate <-> L-Glutamate + ADC  (cytosol)
   Genes: AL542_RS08325 or AL542_RS03745

2. 7,8-dihydropteroate:L-glutamate ligase (ADP-forming), EC 6.3.2.12, 6.3.2.17
   ATP + L-Glutamate + Dihydropteroate -> ADP + Phosphate + H+ + Dihydrofolate  (cytosol)
   Genes: AL542_RS05115

3. Tetrahydrofolate:L-glutamate gamma-ligase (ADP-forming), EC 6.3.2.17
   ATP + L-Glutamate + Tetrahydrofolate -> ADP + Phosphate + H+ + THF-L-glutamate  (cytosol)
   Genes: AL542_RS05115

4. 4-amino-4-deoxychorismate pyruvate-lyase, EC 4.1.3.38
   ADC -> Pyruvate + H+ + ABEE  (cytosol)
   Genes: AL542_RS03555

5. 2-amino-4-hydroxy-6-hydroxymethyl-7,8-dihydropteridine-diphosphate:4-aminobenzoate 2-amino-4-hydroxydihydropteridine-6-methenyltransferase, EC 2.5.1.15
   ABEE + 2-Amino-4-hydroxy-6-hydroxymethyl-7-8-dihydropteridinediphosphate -> PPi + H+ + Dihydropteroate  (cytosol)
   Genes: AL542_RS12580

6. 2-amino-4-hydroxy-6-hydroxymethyl-7,8-dihydropteridine:4-aminobenzoate 2-amino-4-hydroxydihydropteridine-6-methenyltransferase, EC 2.5.1.15
   ABEE + 6-hydroxymethyl dihydropterin <-> H2O + Dihydropteroate  (cytosol)
   Genes: AL542_RS12580

7. GTP 8,9-hydrolase, EC 3.5.4.16
   H2O + GTP -> Formamidopyrimidine nucleoside triphosphate  (cytosol)
   Genes: AL542_RS17950

8. formamidopyrimidine nucleoside triphosphate amidohydrolase, EC 3.5.4.16
   H2O + Formamidopyrimidine nucleoside triphosphate <-> Formate + H+ + 2,5-Diaminopyrimidine nucleoside triphosphate  (cytosol)
   Genes: AL542_RS17950

9. 2,5-Diaminopyrimidine nucleoside triphosphate mutase, EC 3.5.4.16
   2,5-Diaminopyrimidine nucleoside triphosphate <-> 2,5-Diamino-6-(5'-triphosphoryl-3',4'-trihydroxy-2'-oxopentyl)- amino-4-oxopyrimidine  (cytosol)
   Genes: AL542_RS17950

10. 2-Amino-4-hydroxy-6-(erythro-1,2,3-trihydroxypropyl) dihydropteridine triphosphate hydrolase, EC 3.5.4.16
   2,5-Diamino-6-(5'-triphosphoryl-3',4'-trihydroxy-2'-oxopentyl)- amino-4-oxopyrimidine -> H2O + 7,8-Dihydroneopterin 3'-triphosphate  (cytosol)
   Genes: AL542_RS17950

11. 2-Amino-4-hydroxy-6-(erythro-1,2,3-trihydroxypropyl) dihydropteridine triphosphate phosphohydrolase (alkaline optimum), EC 3.1.3.1
   3 H2O + 7,8-Dihydroneopterin 3'-triphosphate -> 3 Phosphate + 3 H+ + Dihydroneopterin  (cytosol)
   Genes: queE [AL542_RS18140] and rluC [AL542_RS03685] and rne [AL542_RS03690] and AL542_RS14180

12. 2-amino-4-hydroxy-6-(D-erythro-1,2,3-trihydroxypropyl)-7,8-dihydropteridine glycolaldehyde-lyase, EC 4.1.2.25
   Dihydroneopterin <-> Glycolaldehyde + 6-hydroxymethyl dihydropterin  (cytosol)
   Genes: AL542_RS11910

13. ATP:2-amino-4-hydroxy-6-hydroxymethyl-7,8-dihydropteridine 6'-pyrophosphotransferase, EC 2.7.6.3
   ATP + 6-hydroxymethyl dihydropterin <-> AMP + H+ + 2-Amino-4-hydroxy-6-hydroxymethyl-7-8-dihydropteridinediphosphate  (cytosol)
   Genes: AL542_RS11915 and AL542_RS07250

Genes: AL542_RS12580, AL542_RS11910, AL542_RS17950, AL542_RS11915, AL542_RS07250, queE, rluC, rne, AL542_RS14180, AL542_RS03555, AL542_RS08325, AL542_RS03745, AL542_RS05115